Methylglyoxal Metabolism in an organism or community that the file does not name
Subsystem of mutant_thrA (IdunBurgos/SteadierCom-Case-Studies), a genome-scale metabolic model of an organism or community that the file does not name. It holds 9 reactions and 10 genes.
The model file names no subsystems; reactions are grouped by the subsystem or pathway that their identifiers have in BiGG, VMH, KEGG or MetaCyc, so a group may be only a fragment of its pathway.

1. Methylglyoxal synthase (MGSA), EC 4.2.3.3
   Dihydroxyacetone phosphate => Methylglyoxal + Phosphate  (cytosol)
   Genes: mgsA

2. Lactoylglutathione lyase (LGTHL), EC 4.4.1.5
   Reduced glutathione + Methylglyoxal => (R)-S-Lactoylglutathione  (cytosol)
   Genes: gloA

3. Hydroxyacylglutathione hydrolase (GLYOX), EC 3.1.2.6
   H2O + (R)-S-Lactoylglutathione => Reduced glutathione + H+ + D-Lactate  (cytosol)
   Genes: gloB

4. Glyoxalase III (GLYOX3), EC 4.2.1.130
   H2O + Methylglyoxal => H+ + D-Lactate  (cytosol)
   Genes: hchA

5. Aldose reductase (methylglyoxal) (ALR2), EC 1.1.1.-
   H+ + Methylglyoxal + Nicotinamide adenine dinucleotide phosphate - reduced => Acetol cytosol + Nicotinamide adenine dinucleotide phosphate  (cytosol)
   Genes: dkgA or dkgB or yeaE or gpr

6. L-Lactaldehyde:NADP+ 1-oxidoreductase (LALDO3), EC 1.1.1.283, 1.2.1.49
   H+ + Methylglyoxal + Nicotinamide adenine dinucleotide phosphate - reduced => L-Lactaldehyde + Nicotinamide adenine dinucleotide phosphate  (cytosol)

7. D-Lactaldehyde:NAD+ 1-oxidoreductase (LALDO2x), EC 1.1.1.79, 1.1.1.78
   H+ + Methylglyoxal + Nicotinamide adenine dinucleotide - reduced => D-Lactaldehyde + Nicotinamide adenine dinucleotide  (cytosol)
   Genes: gldA

8. Aldose reductase (methylglyoxal) (nadh) (ALR2x)
   H+ + Methylglyoxal + Nicotinamide adenine dinucleotide - reduced => Acetol cytosol + Nicotinamide adenine dinucleotide  (cytosol)
   Genes: ydjG

9. Aminoacetone:oxygen oxidoreductase(deaminating)(flavin-containing) (AACTOOR), EC 1.4.3.4, 1.4.3.21, 1.4.3.6
   Aminoacetone + H2O + O2 => Hydrogen peroxide + Methylglyoxal + Ammonium  (cytosol)